Biosynthesis of ansamycins in Neisseria meningitidis serogroup B (strain M04-240196)
Subsystem of Path2Models BMID000000142741, a genome-scale metabolic model of Neisseria meningitidis serogroup B (strain M04-240196). It holds 1 reaction and 1 gene.
The model assigns no subsystems; reactions are grouped by the KEGG pathway of their KEGG reaction, so a group may be only a fragment of its pathway. Arrows are two-way because the pipeline did not curate directions.

- sedoheptulose 7-phosphate(2-) + 1-deoxy-1-imino-D-erythrose 4-phosphate ⇌ 3-amino-3-deoxy-D-fructose 6-phosphate + D-ribose 5-phosphate in the intracellular. sedoheptulose-7-phosphate:D-glyceraldehyde-3-phosphate glycolaldehydetransferase (EC 2.2.1.-, 2.2.1.1), encoded by NMBM04240196_0759.